Valine, leucine and isoleucine biosynthesis in Burkholderia pseudomallei MSHR346
Subsystem of Path2Models BMID000000140748, a genome-scale metabolic model of Burkholderia pseudomallei MSHR346. It holds 21 reactions and 20 genes.
The model assigns no subsystems; reactions are grouped by the KEGG pathway of their KEGG reaction, so a group may be only a fragment of its pathway. Arrows are two-way because the pipeline did not curate directions.

1. 2-Acetolactate methylmutase, EC 1.1.1.86, 5.4.99.3
   3-hydroxy-3-methyl-2-oxobutanoate ⇌ 2-acetyllactate  (intracellular)
   Genes: GBP346_A1299

2. pyruvate:pyruvate acetaldehydetransferase (decarboxylating), EC 2.2.1.6, 4.1.3.18
   H(+) + 2 pyruvate ⇌ CO(2) + 2-acetyllactate  (intracellular)
   Genes: GBP346_A1297 or GBP346_A1298 or GBP346_A4105 or MetaCyc_GHVQ_1294_MONOMER or MetaCyc_GHVQ_1295_MONOMER

3. pyruvate:2-oxobutanoate acetaldehydetransferase (decarboxylating), EC 2.2.1.6, 4.1.3.18
   H(+) + 2-oxobutanoate + pyruvate ⇌ (S)-2-hydroxy-2-ethyl-3-oxobutanoate + CO(2)  (intracellular)
   Genes: GBP346_A1297 or GBP346_A1298 or GBP346_A4105 or MetaCyc_GHVQ_1294_MONOMER or MetaCyc_GHVQ_1295_MONOMER

4. (S)-2-Aceto-2-hydroxybutanoate:NADP+ oxidoreductase (isomerizing), EC 1.1.1.86, 5.4.99.3
   (S)-2-hydroxy-2-ethyl-3-oxobutanoate ⇌ (R)-3-hydroxy-3-methyl-2-oxopentanoate  (intracellular)
   Genes: GBP346_A1299

5. (R)-2,3-Dihydroxy-3-methylpentanoate:NADP+ oxidoreductase (isomerizing), EC 1.1.1.86
   H(+) + (R)-3-hydroxy-3-methyl-2-oxopentanoate + NADPH ⇌ (2R,3R)-2,3-dihydroxy-3-methylpentanoate + NADP(+)  (intracellular)
   Genes: GBP346_A1299

6. (R)-2,3-Dihydroxy-3-methylpentanoate hydro-lyase, EC 4.2.1.9
   H2O + (S)-3-methyl-2-oxovalerate ⇌ (2R,3R)-2,3-dihydroxy-3-methylpentanoate  (intracellular)
   Genes: GBP346_A1014 or MetaCyc_GHVQ_1013_MONOMER

7. (R)-2,3-Dihydroxy-3-methylbutanoate:NADP+ oxidoreductase (isomerizing), EC 1.1.1.86
   H(+) + 3-hydroxy-3-methyl-2-oxobutanoate + NADPH ⇌ NADP(+) + 2,3-dihydroxy-3-methylbutanoate  (intracellular)
   Genes: GBP346_A1299

8. 2,3-Dihydroxy-3-methylbutanoate hydro-lyase, EC 4.2.1.9
   2,3-dihydroxy-3-methylbutanoate ⇌ H2O + 3-methyl-2-oxobutanoate  (intracellular)
   Genes: GBP346_A1014 or MetaCyc_GHVQ_1013_MONOMER

9. L-Valine:2-oxoglutarate aminotransferase, EC 2.6.1.42, 2.6.1.6
   3-methyl-2-oxobutanoate + L-glutamate ⇌ L-valine zwitterion + 2-oxoglutarate  (intracellular)
   Genes: GBP346_A0757 or GBP346_A2341 or MetaCyc_GHVQ_756_MONOMER

10. L-Isoleucine:2-oxoglutarate aminotransferase, EC 2.6.1.42, 2.6.1.67
   2-oxoglutarate + L-isoleucine zwitterion ⇌ (S)-3-methyl-2-oxovalerate + L-glutamate  (intracellular)
   Genes: GBP346_A0757 or MetaCyc_GHVQ_756_MONOMER

11. L-Isoleucine:NAD+ oxidoreductase(deaminating), EC 1.4.1.9
   H2O + L-isoleucine zwitterion + NAD(+) ⇌ H(+) + NADH(2-) + NH4(+) + (S)-3-methyl-2-oxovalerate  (intracellular)
   Genes: GBP346_A0757

12. L-leucine:NAD+ oxidoreductase (deaminating), EC 1.4.1.9
   H(+) + NADH(2-) + NH4(+) + 4-methyl-2-oxopentanoate ⇌ L-leucine zwitterion + H2O + NAD(+)  (intracellular)
   Genes: GBP346_A0757

13. L-Leucine:2-oxoglutarate aminotransferase, EC 2.6.1.42, 2.6.1.6, 2.6.1.67
   4-methyl-2-oxopentanoate + L-glutamate ⇌ L-leucine zwitterion + 2-oxoglutarate  (intracellular)
   Genes: GBP346_A0757 or MetaCyc_GHVQ_756_MONOMER

14. L-Valine:NAD+ oxidoreductase(deaminating), EC 1.4.1.23, 1.4.1.9
   H(+) + NADH(2-) + NH4(+) + 3-methyl-2-oxobutanoate ⇌ L-valine zwitterion + H2O + NAD(+)  (intracellular)
   Genes: GBP346_A0757 or GBP346_A2341

15. 3-Isopropylmalate:NAD+ oxidoreductase, EC 1.1.1.85
   H(+) + NADH(2-) + (2S)-2-isopropyl-3-oxosuccinate(2-) ⇌ NAD(+) + (2R,3S)-3-isopropylmalate(2-)  (intracellular)

16. 3-Isopropylmalate hydro-lyase, EC 4.2.1.33
   (2R,3S)-3-isopropylmalate(2-) ⇌ 2-isopropylmaleate(2-) + H2O  (intracellular)

17. 2-Isopropylmalate hydro-lyase, EC 4.2.1.33
   (2S)-2-isopropylmalate(2-) ⇌ 2-isopropylmaleate(2-) + H2O  (intracellular)

18. L-Valine:pyruvate aminotransferase, EC 2.6.1.66
   3-methyl-2-oxobutanoate + L-alanine zwitterion ⇌ L-valine zwitterion + pyruvate  (intracellular)
   Genes: GBP346_A2341 or GBP346_A0757

19. L-threonine ammonia-lyase (2-oxobutanoate-forming), EC 4.3.1.19
   NH4(+) + 2-oxobutanoate ⇌ L-threonine zwitterion  (intracellular)
   Genes: GBP346_A0590 or GBP346_A2474 or GBP346_A3214 or MetaCyc_GHVQ_3206_MONOMER or MetaCyc_GHVQ_590_MONOMER

20. acetyl-CoA:3-methyl-2-oxobutanoate C-acetyltransferase (thioester-hydrolysing, carboxymethyl-forming), EC 2.3.3.13, 4.1.3.12
   H2O + acetyl-CoA(4-) + 3-methyl-2-oxobutanoate ⇌ H(+) + CoA + (2S)-2-isopropylmalate(2-)  (intracellular)
   Genes: GBP346_A0479 or GBP346_A1302 or MetaCyc_GHVQ_479_MONOMER or MetaCyc_GHVQ_1299_MONOMER

21. R01652, EC 1.1.1.85
   H(+) + (2S)-2-isopropyl-3-oxosuccinate(2-) ⇌ CO(2) + 4-methyl-2-oxopentanoate  (intracellular)